Biosynthesis of unsaturated fatty acids in Bifidobacterium dentium
Subsystem of 1689.18 (emmamglass/Bacterial_Pathogens_GENRE_Database), a genome-scale metabolic model of Bifidobacterium dentium. It holds 3 reactions and 6 genes.
The model file names no subsystems; reactions are grouped by the subsystem or pathway that their identifiers have in BiGG, VMH, KEGG or MetaCyc, so a group may be only a fragment of its pathway.
Identifiers like sgt:SGGB_0944 are KEGG genes, often of other species, which seem to stand in for this genome's matching genes.

1. rxn07573 (rxn07573_c), EC 1.1.1.-
   3-Oxostearoyl-CoA + NADPH + H+ <-> 3-Hydroxystearoyl-CoA + NADP  (cytosol)
   Genes: sgt:SGGB_0944 or alc:OTEC02_08525 or pof:GS400_03325 or fia:NA23_01205 or dwd:DSCW_59070

2. rxn07740 (rxn07740_c), EC 1.3.3.6
   (2E,6Z,9Z,12Z,15Z,18Z)-Tetracosahexa-2,6,9,12,15,18-enoyl-CoA + FADH2 -> (6Z,9Z,12Z,15Z,18Z)-Tetracosapentaenoyl-CoA + FAD  (cytosol)
   Genes: cdo:CDOO_09020

3. rxn07724 (rxn07724_c), EC 1.3.3.6
   (2E,6Z,9Z,12Z,15Z,18Z,21Z)-Tetracosahepta-2,6,9,12,15,18,21-enoyl- CoA + FADH2 -> (6Z,9Z,12Z,15Z,18Z,21Z)-Tetracosahexaenoyl-CoA + FAD  (cytosol)
   Genes: cdo:CDOO_09020

Genes: sgt:SGGB_0944, alc:OTEC02_08525, pof:GS400_03325, fia:NA23_01205, dwd:DSCW_59070, cdo:CDOO_09020